recon2 (opencobra/cobratoolbox): Vitamin E metabolism
Organism: an organism or community that the file does not name
24 reactions and 4 genes.

- alpha-tocopheryl hydroquinone + coenzyme Q10 <=> alpha-tocopheryl quinone + ubiquinol-10 in the cytosol. RE2327, no gene assigned.
- 8alpha-hydroxytocopherone <=> alpha-tocopheryl quinone in the cytosol. RE2373, no gene assigned.
- 7,8-epoxy-8alpha-hydroperoxytocopherone + H2O => 5,6-epoxy-alpha-tocopheryl quinone + hydrogen peroxide in the cytosol. RE2375, no gene assigned.
- 4alpha,5-epoxy-8alpha-hydroperoxytocopherone + H2O => 2,3-epoxy-alpha-tocopheryl quinone + hydrogen peroxide in the cytosol. RE2377, no gene assigned.
- H+ + NADPH(4-) + dioxygen + gamma-tocopherol => 13-hydroxy-gama-tocopherol + H2O + NADP(3-) in the cytosol. RE2382, no gene assigned.
- 13-hydroxy-gama-tocopherol + H+ + 2 NADPH(4-) + 2 dioxygen => 13-carboxy-gama-tocopherol + 3 H2O + 2 NADP(3-) in the cytosol. RE2398, no gene assigned.
- gamma-tocopherol + H+ + NADPH(4-) + dioxygen => 13-hydroxy-gama-tocopherol + H2O + NADP(3-) in the endoplasmic reticulum. RE2382, encoded by (HGNC:2615 and HGNC:9208) or (HGNC:2646 and HGNC:9208) or (HGNC:26820 and HGNC:9208).
- 13-hydroxy-gama-tocopherol + H+ + 2 NADPH(4-) + 2 dioxygen => 13-carboxy-gama-tocopherol + 3 H2O + 2 NADP(3-) in the endoplasmic reticulum. RE2398, encoded by (HGNC:2615 and HGNC:9208) or (HGNC:2646 and HGNC:9208) or (HGNC:26820 and HGNC:9208).
- (+)-alpha-tocopherol + H+ + NADPH(4-) + dioxygen => 13-hydroxy-alpha-tocopherol + H2O + NADP(3-) in the cytosol. RE2387 (EC 1.14.13.30), no gene assigned.
- 13-hydroxy-alpha-tocopherol + H+ + 2 NADPH(4-) + 2 dioxygen => 13-carboxy-alpha-tocopherol + 3 H2O + 2 NADP(3-) in the cytosol. RE2383, no gene assigned.
- (+)-alpha-tocopherol + H+ + NADPH(4-) + dioxygen => 13-hydroxy-alpha-tocopherol + H2O + NADP(3-) in the endoplasmic reticulum. RE2387 (EC 1.14.13.30), encoded by (HGNC:2615 and HGNC:9208) or (HGNC:2646 and HGNC:9208) or (HGNC:26820 and HGNC:9208).
- 13-hydroxy-alpha-tocopherol + H+ + 2 NADPH(4-) + 2 dioxygen => 13-carboxy-alpha-tocopherol + 3 H2O + 2 NADP(3-) in the endoplasmic reticulum. RE2383, encoded by (HGNC:2615 and HGNC:9208) or (HGNC:2646 and HGNC:9208) or (HGNC:26820 and HGNC:9208).
- peroxynitrite + CO2 <=> nitrosoperoxycarbonate in the cytosol. RE2533, no gene assigned.
- gamma-tocopherol <=> gama-tocopheroxyl radical + H+ + 2 electron in the cytosol. RE2704, no gene assigned.
- gama-tocopheroxyl radical + nitrite <=> 5-nitro-gama-tocopherol in the cytosol. RE2705, no gene assigned.
- peroxynitrite + H+ + gamma-tocopherol <=> 5-nitro-gama-tocopherol + H2O in the cytosol. RE2948, no gene assigned.
- gama-tocopheroxyl radical + H2O <=> 8alpha-hydroxy-gama-tocopherone + H+ in the cytosol. RE3636, no gene assigned.
- 8alpha-hydroxy-gama-tocopherone <=> gama-tocopheryl quinone in the cytosol. RE3295, no gene assigned.
- 13-hydroxy-gama-tocotrienol + H+ + 2 NADPH(4-) + 2 dioxygen => 13-carboxy-gama-tocotrienol + 3 H2O + 2 NADP(3-) in the cytosol. RE3440, no gene assigned.
- 13-hydroxy-gama-tocotrienol + H+ + 2 NADPH(4-) + 2 dioxygen => 13-carboxy-gama-tocotrienol + 3 H2O + 2 NADP(3-) in the endoplasmic reticulum. RE3440, encoded by (HGNC:2615 and HGNC:9208) or (HGNC:2646 and HGNC:9208) or (HGNC:26820 and HGNC:9208).
- alpha-tocotrienol + H+ + NADPH(4-) + dioxygen => 13-hydroxy-alpha-tocotrienol + H2O + NADP(3-) in the cytosol. RE3464, no gene assigned.
- 13-hydroxy-alpha-tocotrienol + H+ + 2 NADPH(4-) + 2 dioxygen => 13-carboxy-alpha-tocotrienol + 3 H2O + 2 NADP(3-) in the cytosol. RE3370, no gene assigned.
- alpha-tocotrienol + H+ + NADPH(4-) + dioxygen => 13-hydroxy-alpha-tocotrienol + H2O + NADP(3-) in the endoplasmic reticulum. RE3464, encoded by (HGNC:2615 and HGNC:9208) or (HGNC:2646 and HGNC:9208) or (HGNC:26820 and HGNC:9208).
- 13-hydroxy-alpha-tocotrienol + H+ + 2 NADPH(4-) + 2 dioxygen => 13-carboxy-alpha-tocotrienol + 3 H2O + 2 NADP(3-) in the endoplasmic reticulum. RE3370, encoded by (HGNC:2615 and HGNC:9208) or (HGNC:2646 and HGNC:9208) or (HGNC:26820 and HGNC:9208).